Cardiolipin Biosynthesis CL(8:0/a-13:0/25:0/a-25:0) (SMP0347999)

Organism: Homo sapiens
Category: Metabolite Pathway / Metabolic

Description:
Cardiolipin (CL) is an important component of the inner mitochondrial membrane where it constitutes about 20% of the total lipid composition. It is essential for the optimal function of numerous enzymes that are involved in mitochondrial energy metabolism (Wikipedia). Cardiolipin biosynthesis occurs mainly in the mitochondria, but there also exists an alternative synthesis route for CDP-diacylglycerol that takes place in the endoplasmic reticulum. This second route may supplement this pathway. All membrane-localized enzymes are coloured dark green in the image. First, dihydroxyacetone phosphate (or glycerone phosphate) from glycolysis is used by the cytosolic enzyme glycerol-3-phosphate dehydrogenase [NAD(+)] to synthesize sn-glycerol 3-phosphate. Second, the mitochondrial outer membrane enzyme glycerol-3-phosphate acyltransferase esterifies an acyl-group to the sn-1 position of sn-glycerol 3-phosphate to form 1-acyl-sn-glycerol 3-phosphate (lysophosphatidic acid or LPA). Third, the enzyme 1-acyl-sn-glycerol-3-phosphate acyltransferase converts LPA into phosphatidic acid (PA or 1,2-diacyl-sn-glycerol 3-phosphate) by esterifying an acyl-group to the sn-2 position of the glycerol backbone. PA is then transferred to the inner mitochondrial membrane to continue cardiolipin synthesis. Fourth, magnesium-dependent phosphatidate cytidylyltransferase catalyzes the conversion of PA into CDP-diacylglycerol. Fifth, CDP-diacylglycerol--glycerol-3-phosphate 3-phosphatidyltransferase synthesizes phosphatidylglycerophosphate (PGP). Sixth, phosphatidylglycerophosphatase and protein-tyrosine phosphatase dephosphorylates PGP to form phosphatidylglycerol (PG). Last, cardiolipin synthase catalyzes the synthesis of cardiolipin by transferring a phosphatidyl group from a second CDP-diacylglycerol to PG. It requires a divalent metal cation cofactor.

Reactions among these elements:
1. Dihydroxyacetone phosphate + NADH => Glycerol 3-phosphate + NAD; catalysed by Glycerol-3-phosphate dehydrogenase [NAD(+)], cytoplasmic (GPD1)
2. Octanoyl-CoA + Glycerol 3-phosphate => Coenzyme A + LysoPA(8:0/0:0); catalysed by Glycerol-3-phosphate acyltransferase (GPAM)
3. LysoPA(8:0/0:0) + Anteisotridecanoyl-CoA => Coenzyme A + PA(8:0/a-13:0); catalysed by 1-Acyl-sn-glycerol-3-phosphate acyltransferase epsilon

Proteins:
Glycerol-3-phosphate dehydrogenase [NAD(+)], cytoplasmic (GPD1, P21695); 1-Acyl-sn-glycerol-3-phosphate acyltransferase epsilon (AGPAT5, Q9NUQ2); Phosphatidate cytidylyltransferase 2 (CDS2, O95674); CDP-diacylglycerol--glycerol-3-phosphate 3-phosphatidyltransferase, mitochondrial (PGS1, Q32NB8); Phosphatidylglycerophosphatase and protein-tyrosine phosphatase 1 (PTPMT1, Q8WUK0); Cardiolipin synthase (CRLS1, Q9UJA2); Glycerol-3-phosphate acyltransferase

Genes in the diagram:
GPAM

Metabolites:
Anteisotridecanoyl-CoA; Coenzyme A; Cytidine monophosphate; Cytidine triphosphate; Dihydroxyacetone phosphate; Glycerol 3-phosphate; Hydrogen Ion; LysoPA(8:0/0:0); NAD; NADH; Octanoyl-CoA; PA(8:0/a-13:0); PG(16:0/16:0); Phosphate; Pyrophosphate; Water

References:
PMID 16678169, PMID 21173190, PMID 22409430, PMID 16460752, PMID 24549054, PMID 7772607, PMID 14702039, PMID 17974005